KBase model GCF_000230275.1: Fatty Acid Degradation
Organism: Acidaminococcus intestini RyC-MR95
4 reactions and 3 genes.
The model file names no subsystems; reactions are grouped by the subsystem or pathway that their identifiers have in BiGG, VMH, KEGG or MetaCyc, so a group may be only a fragment of its pathway.

1. Acetyl-CoA:acetyl-CoA C-acetyltransferase (rxn00178_c0), EC 2.3.1.9
   2 Acetyl-CoA <=> CoA + Acetoacetyl-CoA  (cytosol)
   Genes: (ACIN_RS02115 and ACIN_RS03400) or (ACIN_RS02115 and ACIN_RS03400)

2. (S)-3-Hydroxybutanoyl-CoA hydro-lyase (rxn02167_c0), EC 4.2.1.-, 4.2.1.17, 4.2.1.55
   (S)-3-Hydroxybutyryl-CoA <=> H2O + Crotonyl-CoA  (cytosol)
   Genes: ACIN_RS03415

3. fatty acid oxidation (double bonds on even num. carbon), peroxisomal (rxn09472_c0)
   6 NADH + NADP + 7 Acetyl-CoA + 6 H2O2 + 6 H+ => 6 H2O + 6 NAD + NADPH + 6 O2 + 6 CoA + Tetradecenoyl-CoA  (cytosol)

4. Fatty acid oxidation (double bond on odd num. carbon), peroxisomal (rxn09467_c0)
   8 NADH + 9 Acetyl-CoA + 7 H2O2 + 9 H+ => 8 H2O + 8 NAD + 7 O2 + 8 CoA + Octadecenoyl-CoA  (cytosol)

Genes: ACIN_RS02115, ACIN_RS03400, ACIN_RS03415